Valine, leucine and isoleucine biosynthesis in Pseudomonas aeruginosa
Subsystem of Pseudomonas_aeruginosa_H27930_SEED_model (liaochen1988/Source_code_for_Pseudomonas_Metabolomics_Paper), a genome-scale metabolic model of Pseudomonas aeruginosa. It holds 8 reactions and 8 genes.
The model file names no subsystems; reactions are grouped by the subsystem or pathway that their identifiers have in BiGG, VMH, KEGG or MetaCyc, so a group may be only a fragment of its pathway.

- Pyruvate + L-Valine <=> L-Alanine + 3-Methyl-2-oxobutanoate in the cytosol_0. L-Valine:pyruvate aminotransferase (EC 2.6.1.66), encoded by fig|287.6617.peg.5266.
- H2O + Acetyl-CoA + 3-Methyl-2-oxobutanoate => CoA + H+ + 2-Isopropylmalate in the cytosol_0. acetyl CoA 3 methyl 2 oxobutanoate C acetyltransferase thioester hydrolysing carboxymethyl forming (EC 2.3.3.13, 4.1.3.12), encoded by fig|287.6617.peg.1248.
- 2-Isopropylmalate <=> H2O + 2-Isopropylmaleate in the cytosol_0. 2-Isopropylmalate hydro-lyase (EC 4.2.1.33), encoded by fig|287.6617.peg.1927 or (fig|287.6617.peg.1926 or fig|287.6617.peg.2335) or ((fig|287.6617.peg.1926 or fig|287.6617.peg.2335) and fig|287.6617.peg.1927).
- 3-Isopropylmalate <=> H2O + 2-Isopropylmaleate in the cytosol_0. 3-Isopropylmalate hydro-lyase (EC 4.2.1.33), encoded by fig|287.6617.peg.1927 or (fig|287.6617.peg.1926 or fig|287.6617.peg.2335) or (fig|287.6617.peg.1927 and (fig|287.6617.peg.2335 or fig|287.6617.peg.1926)).
- NAD + 3-Isopropylmalate <=> NADH + H+ + 2-isopropyl-3-oxosuccinate in the cytosol_0. 3-Isopropylmalate:NAD+ oxidoreductase (EC 1.1.1.85), encoded by (fig|287.6617.peg.1929 or fig|287.6617.peg.949) or (fig|287.6617.peg.949 or fig|287.6617.peg.1929).
- H+ + 2-isopropyl-3-oxosuccinate => CO2 + 4MOP in the cytosol_0. 2-Oxo-4-methyl-3-carboxypentanoate decarboxylation, encoded by fig|287.6617.peg.1929 or fig|287.6617.peg.949.
- 2,3-Dihydroxy-3-methylvalerate => H2O + 3MOP in the cytosol_0. 2 3 Dihydroxy 3 methylpentanoate hydro lyase (EC 4.2.1.9), encoded by fig|287.6617.peg.380.
- NADH + CO2 + 2-Oxobutyrate <=> NAD + D-erythro-3-Methylmalate in the cytosol_0. 2R 3S 3 methylmalate NAD oxidoreductase (EC 1.1.1.85), encoded by fig|287.6617.peg.949 or fig|287.6617.peg.1929.